Nitrogen metabolism in an organism or community that the file does not name
Subsystem of lane122s000517_bin.2.s (franciscozorrilla/soil_auxo), a genome-scale metabolic model of an organism or community that the file does not name. It holds 9 reactions and 10 genes.
The model file names no subsystems; reactions are grouped by the subsystem or pathway that their identifiers have in BiGG, VMH, KEGG or MetaCyc, so a group may be only a fragment of its pathway.

1. Allantoinase, EC 3.5.2.5
   Allantoin + H2O → Allantoate + H+  (cytosol)
   Genes: NODE_1_length_1116566_cov_69_660755_384 or NODE_8_length_245244_cov_72_634833_37

2. Glycine cleavage system, cytosol, EC 1.4.4.2, 1.8.1.4, 2.1.2.10
   CO2 + 5,10-Methylenetetrahydrofolate + NADH + Ammonium → Glycine + NAD+ + 5,6,7,8-Tetrahydrofolate  (cytosol)
   Genes: NODE_3_length_535784_cov_72_801100_220

3. Nitrate reductase (Ubiquinol-8)
   Nitrate [periplasm] + Ubiquinol-8 [cytosol] → H2O [periplasm] + Nitrite [periplasm] + Ubiquinone-8 [cytosol]
   Genes: NODE_13_length_90293_cov_71_116598_51 and NODE_13_length_90293_cov_71_116598_52 and NODE_13_length_90293_cov_71_116598_53

4. Nitrite Reductase (Ubiquinole-8, periplasm)
   2 H+ [periplasm] + Nitrite [periplasm] + 3 Ubiquinol-8 [cytosol] → 2 H2O [periplasm] + Ammonium [periplasm] + 3 Ubiquinone-8 [cytosol]
   Genes: NODE_1_length_1116566_cov_69_660755_358

5. Nitrite Reductase (Menaquinole-8, periplasm)
   2 H+ [periplasm] + 3 Menaquinol 8 [cytosol] + Nitrite [periplasm] → 2 H2O [periplasm] + 3 Menaquinone 8 [cytosol] + Ammonium [periplasm]
   Genes: NODE_1_length_1116566_cov_69_660755_358

6. Nitrate reductase (Menaquinol-8) (periplasm), EC 1.7.99.4
   Menaquinol 8 [cytosol] + Nitrate [periplasm] → H2O [periplasm] + Menaquinone 8 [cytosol] + Nitrite [periplasm]
   Genes: NODE_13_length_90293_cov_71_116598_51 and NODE_13_length_90293_cov_71_116598_52 and NODE_13_length_90293_cov_71_116598_53

7. Nitric oxide dioxygenase, EC 1.14.12.17
   NADH + 2 Nitric oxide + 2 O2 → H+ + NAD+ + 2 Nitrate  (cytosol)
   Genes: NODE_2_length_1032879_cov_67_235151_280 or NODE_4_length_341455_cov_71_317065_216

8. Nitric oxide dioxygenase, EC 1.14.12.17
   NADPH + 2 Nitric oxide + 2 O2 → H+ + NADP+ + 2 Nitrate  (cytosol)
   Genes: NODE_2_length_1032879_cov_67_235151_280 or NODE_4_length_341455_cov_71_317065_216

9. Ureidoglycolate hydrolase, EC 3.5.1.116, 3.5.3.19
   H2O + 2 H+ + (-)-Ureidoglycolate → CO2 + Glyoxylate + 2 Ammonium  (cytosol)
   Genes: NODE_2_length_1032879_cov_67_235151_601